One subsystem of Malus_domestica_SEED_model (dengxiao01/model_contorl), a genome-scale metabolic model of Malus domestica: 4 reactions and 18 genes.
The model file names no subsystems; reactions are grouped by the subsystem or pathway that their identifiers have in BiGG, VMH, KEGG or MetaCyc, so a group may be only a fragment of its pathway.

reaction | equation | compartment | EC | gene rule | PMID
UTP:alpha-D-glucose-1-phosphate uridylyltransferase | UTP + Glucose-1-phosphate ⇌ PPi + UDP-glucose | cytosol_0 | 2.7.7.9 | MDP0000323036 or MDP0000187925 | -
UDP glucose NAD plus 6 oxidoreductase | H2O + 2 NAD + UDP-glucose ⇌ 2 NADH + 3 H+ + UDPglucuronate | cytosol_0 | 1.1.1.22 | MDP0000273759 or MDP0000132475 or MDP0000146452 or MDP0000261782 or MDP0000193220 or MDP0000722229 or MDP0000154414 or MDP0000872533 or MDP0000796490 or MDP0000185802 | -
UTP:1-phospho-alpha-D-glucuronate uridylyltransferase | UTP + 1-Phospho-alpha-D-glucuronate ⇌ PPi + UDPglucuronate | cytosol_0 | 2.7.7.44 | MDP0000794656 or MDP0000841490 or MDP0000156131 | -
ATP:D-glucuronate 1-phosphotransferase | ATP + beta-D-Glucuronic acid → ADP + H+ + 1-Phospho-alpha-D-glucuronate | cytosol_0 | 2.7.1.43 | MDP0000856286 or MDP0000302583 or MDP0000937220 | -

Genes: MDP0000273759, MDP0000132475, MDP0000146452, MDP0000261782, MDP0000193220, MDP0000722229, MDP0000154414, MDP0000872533, MDP0000796490, MDP0000185802, MDP0000323036, MDP0000187925, MDP0000794656, MDP0000841490, MDP0000156131, MDP0000856286, MDP0000302583, MDP0000937220

Subsystem: Pentose and glucuronate interconversions